One subsystem of Path2Models BMID000000142184, a genome-scale metabolic model of Pseudomonas putida HB3267: 6 reactions and 4 genes.
The model assigns no subsystems; reactions are grouped by the KEGG pathway of their KEGG reaction, so a group may be only a fragment of its pathway. Arrows are two-way because the pipeline did not curate directions.

- glycerone phosphate <=> D-glyceraldehyde 3-phosphate in the intracellular. D-glyceraldehyde-3-phosphate aldose-ketose-isomerase (EC 5.3.1.1), encoded by B479_22920. KEGG R01015.
- H2O + 1D-myo-inositol 3-phosphate(2-) <=> myo-inositol + phosphate in the intracellular. 1D-myo-Inositol 3-phosphate phosphohydrolase (EC 3.1.3.25), encoded by B479_04685. KEGG R01187.
- H2O + 1D-myo-inositol 4-phosphate(2-) <=> myo-inositol + phosphate in the intracellular. 1D-myo-Inositol 4-phosphate phosphohydrolase (EC 3.1.3.25), encoded by B479_04685. KEGG R01186.
- H2O + 1D-myo-inositol 1-phosphate(2-) <=> myo-inositol + phosphate in the intracellular. 1D-myo-Inositol 1-phosphate phosphohydrolase (EC 3.1.3.25), encoded by B479_04685. KEGG R01185.
- CoA + 3-oxopropanoate + NAD(+) <=> NADH(2-) + CO(2) + acetyl-CoA(4-) in the intracellular. 3-Oxopropanoate:NAD+ oxidoreductase (decarboxylating, CoA-acetylating) (EC 1.2.1.-, 1.2.1.18, 1.2.1.27), encoded by B479_03500 or B479_22670. KEGG R00705.
- CO(2) + acetyl-CoA(4-) + NADPH <=> CoA + 3-oxopropanoate + NADP(+) in the intracellular. 3-Oxopropanoate:NADP+ oxidoreductase (decarboxylating, CoA-acetylating) (EC 1.2.1.-, 1.2.1.18), encoded by B479_03500 or B479_22670. KEGG R00706.

Genes: B479_22920, B479_03500, B479_22670, B479_04685

Subsystem: Inositol phosphate metabolism